Cardiolipin Biosynthesis CL(11:0/a-13:0/17:0/a-25:0) (SMP0260149)

Organism: Mus musculus
Category: Metabolite Pathway / Metabolic

Description
Cardiolipin (CL) is an important component of the inner mitochondrial membrane where it constitutes about 20% of the total lipid composition. It is essential for the optimal function of numerous enzymes that are involved in mitochondrial energy metabolism (Wikipedia). Cardiolipin biosynthesis occurs mainly in the mitochondria, but there also exists an alternative synthesis route for CDP-diacylglycerol that takes place in the endoplasmic reticulum. This second route may supplement this pathway. All membrane-localized enzymes are coloured dark green in the image. First, dihydroxyacetone phosphate (or glycerone phosphate) from glycolysis is used by the cytosolic enzyme glycerol-3-phosphate dehydrogenase [NAD(+)] to synthesize sn-glycerol 3-phosphate. Second, the mitochondrial outer membrane enzyme glycerol-3-phosphate acyltransferase esterifies an acyl-group to the sn-1 position of sn-glycerol 3-phosphate to form 1-acyl-sn-glycerol 3-phosphate (lysophosphatidic acid or LPA). Third, the enzyme 1-acyl-sn-glycerol-3-phosphate acyltransferase converts LPA into phosphatidic acid (PA or 1,2-diacyl-sn-glycerol 3-phosphate) by esterifying an acyl-group to the sn-2 position of the glycerol backbone. PA is then transferred to the inner mitochondrial membrane to continue cardiolipin synthesis. Fourth, magnesium-dependent phosphatidate cytidylyltransferase catalyzes the conversion of PA into CDP-diacylglycerol. Fifth, CDP-diacylglycerol--glycerol-3-phosphate 3-phosphatidyltransferase synthesizes phosphatidylglycerophosphate (PGP). Sixth, phosphatidylglycerophosphatase and protein-tyrosine phosphatase dephosphorylates PGP to form phosphatidylglycerol (PG). Last, cardiolipin synthase catalyzes the synthesis of cardiolipin by transferring a phosphatidyl group from a second CDP-diacylglycerol to PG. It requires a divalent metal cation cofactor.

References
PMID 3027100, PMID 3755721, PMID 3015943, PMID 1721057, PMID 16682971, PMID 16141072